bin20.fa_assembly.RAST.mdl (vicru93/Community-scale-metabolic-modelling-in-AD): Lysine degradation
Organism: an organism or community that the file does not name
3 reactions and 3 genes.
The model file names no subsystems; reactions are grouped by the subsystem or pathway that their identifiers have in BiGG, VMH, KEGG or MetaCyc, so a group may be only a fragment of its pathway.

- H2O + NAD + 5-Oxopentanoate → NADH + 2 H+ + Glutarate in the cytosol. glutarate-semialdehyde:NAD+ oxidoreductase (EC 1.2.1.20), encoded by bin20.fa_assembly.RAST.CDS.2739.
- L-Lysine ⇌ L-beta-Lysine in the cytosol. L-Lysine 2,3-aminomutase (EC 5.4.3.2), encoded by bin20.fa_assembly.RAST.CDS.201 and bin20.fa_assembly.RAST.CDS.201_mRNA.
- 2-Oxo-6-aminocaproate → H2O + H+ + delta1-Piperideine-2-carboxylate in the cytosol. 6-Amino-2-oxohexanoate cyclation, no gene assigned.

Genes: bin20.fa_assembly.RAST.CDS.2739, bin20.fa_assembly.RAST.CDS.201, bin20.fa_assembly.RAST.CDS.201_mRNA